# Cardiolipin Biosynthesis CL(i-12:0/14:0/i-16:0/i-18:0) (SMP0310304)

Organism: Mus musculus
Category: Metabolite Pathway / Metabolic

## Description
Cardiolipin (CL) is an important component of the inner mitochondrial membrane where it constitutes about 20% of the total lipid composition. It is essential for the optimal function of numerous enzymes that are involved in mitochondrial energy metabolism (Wikipedia). Cardiolipin biosynthesis occurs mainly in the mitochondria, but there also exists an alternative synthesis route for CDP-diacylglycerol that takes place in the endoplasmic reticulum. This second route may supplement this pathway. All membrane-localized enzymes are coloured dark green in the image. First, dihydroxyacetone phosphate (or glycerone phosphate) from glycolysis is used by the cytosolic enzyme glycerol-3-phosphate dehydrogenase [NAD(+)] to synthesize sn-glycerol 3-phosphate. Second, the mitochondrial outer membrane enzyme glycerol-3-phosphate acyltransferase esterifies an acyl-group to the sn-1 position of sn-glycerol 3-phosphate to form 1-acyl-sn-glycerol 3-phosphate (lysophosphatidic acid or LPA). Third, the enzyme 1-acyl-sn-glycerol-3-phosphate acyltransferase converts LPA into phosphatidic acid (PA or 1,2-diacyl-sn-glycerol 3-phosphate) by esterifying an acyl-group to the sn-2 position of the glycerol backbone. PA is then transferred to the inner mitochondrial membrane to continue cardiolipin synthesis. Fourth, magnesium-dependent phosphatidate cytidylyltransferase catalyzes the conversion of PA into CDP-diacylglycerol. Fifth, CDP-diacylglycerol--glycerol-3-phosphate 3-phosphatidyltransferase synthesizes phosphatidylglycerophosphate (PGP). Sixth, phosphatidylglycerophosphatase and protein-tyrosine phosphatase dephosphorylates PGP to form phosphatidylglycerol (PG). Last, cardiolipin synthase catalyzes the synthesis of cardiolipin by transferring a phosphatidyl group from a second CDP-diacylglycerol to PG. It requires a divalent metal cation cofactor.

## References
PMID 3027100, PMID 3755721, PMID 3015943, PMID 1721057, PMID 16682971, PMID 16141072